Glyoxylate and dicarboxylate metabolism in Clostridium botulinum A str. Hall
Subsystem of KBase model GCF_000017045.1, a genome-scale metabolic model of Clostridium botulinum A str. Hall. It holds 6 reactions and 6 genes.
The model file names no subsystems; reactions are grouped by the subsystem or pathway that their identifiers have in BiGG, VMH, KEGG or MetaCyc, so a group may be only a fragment of its pathway.

reaction | equation | compartment | EC | gene rule | PMID
(3R)-3-Hydroxybutanoyl-CoA hydro-lyase | (R)-3-Hydroxybutanoyl-CoA <-> H2O + Crotonyl-CoA | cytosol | 4.2.1.55 | CLC_3112 | -
(R,R)-tartrate hydro-lyase (oxaloacetate-forming) | Tartrate -> H2O + Oxaloacetate | cytosol | 4.2.1.32 | CLC_3385 | -
4-hydroxy-2-oxoglutarate glyoxylate-lyase (pyruvate-forming) | 4-Hydroxy-2-oxoglutarate <-> Pyruvate + Glyoxalate | cytosol | 4.1.3.16, 4.1.3.42 | CLC_0351 | -
aldehyde dehydrogenase (glyoxylate, NAD) | H2O + NAD + Glyoxalate <-> NADH + 2 H+ + Oxalate | cytosol | - | CLC_1151 | -
2-Phosphoglycolate phosphohydrolase | H2O + 2-Phosphoglycolate -> Phosphate + Glycolate | cytosol | 3.1.3.18 | CLC_3357 and CLC_2732 | -
hydroxypyruvate carboxy-lyase (glycolaldehyde-forming) | CO2 + Glycolaldehyde -> H+ + Hydroxypyruvate | cytosol | 4.1.1.40 | - | -